Biosynthesis of various plant secondary metabolites - Rhizobium sp. SL42
KEGG pathway rhiu00999
Organism: Rhizobium sp. SL42 (Prokaryotes > Bacteria > Alphaproteobacteria > Rhizobium)
Genes are placed on KEGG's reference pathway by orthology. The organism may not use every step.
Only part of this genome's gene assignments is listed here.
Class: Metabolism > Biosynthesis of other secondary metabolites

## Reactions
cis-beta-D-Glucosyl-2-hydroxycinnamate => cis-2-Hydroxycinnamate. cis-beta-D-Glucosyl-2-hydroxycinnamate + H2O <=> cis-2-Hydroxycinnamate + D-Glucose (R04998, EC 3.2.1.21). Catalysed by beta-glucosidase: IM739_17900.
